Path2Models BMID000000142335: Geraniol degradation
Organism: Mycobacterium tuberculosis 7199-99
7 reactions and 24 genes.
The model assigns no subsystems; reactions are grouped by the KEGG pathway of their KEGG reaction, so a group may be only a fragment of its pathway. Arrows are two-way because the pipeline did not curate directions.

- H2O + (2E)-5-methylhexa-2,4-dienoyl-CoA ⇌ 3-hydroxy-5-methylhex-4-enoyl-CoA in the intracellular. 3-hydroxy-5-methylhex-4-enoyl-CoA hydro-lyase (EC 4.2.1.-, 4.2.1.17), encoded by MT7199_0226 or MT7199_0463 or MT7199_0648 or MT7199_0691 or MT7199_0693 or MT7199_0879 or MT7199_0924 or MT7199_0994 or MT7199_1095 or MT7199_1096 or MT7199_1170 or MT7199_1171 or MT7199_1503 or MT7199_1961 or MT7199_2517 or MT7199_2711 or MT7199_2863 or MT7199_3073 or MT7199_3421 or MT7199_3422 or MT7199_3576 or MT7199_3612 or MT7199_3843.
- H(+) + NADH(2-) + 5-methyl-3-oxo-4-hexenoyl-CoA ⇌ 3-hydroxy-5-methylhex-4-enoyl-CoA + NAD(+) in the intracellular. 3-hydroxy-5-methylhex-4-enoyl-CoA:NAD+ oxidoreductase (EC 1.1.1.35), encoded by MT7199_0879.
- H2O + (R)-(+)-citronellal + NAD(+) ⇌ H(+) + H(+) + NADH(2-) + citronellate in the intracellular. R08087 (EC 1.2.1.-), encoded by MT7199_3264.
- H2O + (S)-(-)-citronellal + NAD(+) ⇌ H(+) + H(+) + NADH(2-) + citronellate in the intracellular. R08096 (EC 1.2.1.-), encoded by MT7199_3264.
- (R)-(+)-citronellol + NAD(+) ⇌ H(+) + NADH(2-) + (R)-(+)-citronellal in the intracellular. alcohol dehydrogenase [NAD(P)+] (EC 1.1.1.-), encoded by MT7199_3264.
- H(+) + (R)-(+)-citronellal + NADPH ⇌ NADP(+) + (R)-(+)-citronellol in the intracellular. R08084 (EC 1.1.1.183), encoded by MT7199_3264.
- H(+) + NADH(2-) + (S)-(-)-citronellal ⇌ NAD(+) + (S)-(-)-citronellol in the intracellular. alcohol dehydrogenase [NAD(P)+] (EC 1.1.1.-), encoded by MT7199_3264.